# Metabolic pathways - Streptococcus agalactiae NGBS572 (part 4 of 4)
KEGG pathway sagg01100
Organism: Streptococcus agalactiae NGBS572 (Prokaryotes > Bacteria > Bacilli > Streptococcus)
The steps and any description are KEGG's general ones. This genome's genes are matched to them by orthology.

Further reactions
Biotinyl-5'-AMP <=> Holo-[carboxylase]. Biotinyl-5'-AMP + Apo-[carboxylase] <=> AMP + Holo-[carboxylase] (R05145, EC 6.3.4.15). Catalysed by BirA family transcriptional regulator, biotin operon repressor / biotin---[acetyl-CoA-carboxylase] ligase: EN73_04585.
HCO3- <=> CO2. HCO3- + H+ <=> CO2 + H2O (R10092, EC 4.2.1.1). Catalysed by carbonic anhydrase: EN73_00805.
Starch <=> Dextrin. Starch <=> Dextrin + Maltose (R02112, EC 3.2.1.1). Catalysed by alpha-amylase: EN73_03985.
Maltodextrin <=> Maltose. Maltodextrin + H2O <=> Maltose (R11262, EC 3.2.1.1). Catalysed by alpha-amylase: EN73_03985.
Maltose <=> D-Glucose. Amylose + n D-Glucose <=> n Maltose (R05196, EC 2.4.1.25). Catalysed by 4-alpha-glucanotransferase: EN73_07170.
Tetrahydrobiopterin <=> 7,8-Dihydrobiopterin. Tetrahydrobiopterin + NADP+ <=> 7,8-Dihydrobiopterin + NADPH + H+ (R11765, EC 1.5.1.3). Catalysed by dihydrofolate reductase: EN73_06460.
N-Acetylneuraminate <=> N-Acetyl-D-mannosamine. N-Acetylneuraminate <=> N-Acetyl-D-mannosamine + Pyruvate (R01811, EC 4.1.3.3). Catalysed by N-acetylneuraminate lyase: EN73_00365.
Galactosylceramide <=> GM4. Galactosylceramide + N-Acetylneuraminate <=> GM4 + H2O (R04018, EC 3.2.1.18). Catalysed by sialidase-1: EN73_09225.
Propanoate <=> Propanoyl phosphate. ATP + Propanoate <=> ADP + Propanoyl phosphate (R01353, EC 2.7.2.1). Catalysed by acetate kinase: EN73_01125.
D-Tagatose 6-phosphate <=> D-Tagatose 1,6-bisphosphate. D-Tagatose 6-phosphate + ATP <=> D-Tagatose 1,6-bisphosphate + ADP (R03236, EC 2.7.1.11, 2.7.1.144). Catalysed by 6-phosphofructokinase 1: EN73_05005; tagatose 6-phosphate kinase: EN73_09210.
D-Tagatose 1,6-bisphosphate <=> D-Glyceraldehyde 3-phosphate. D-Tagatose 1,6-bisphosphate <=> Glycerone phosphate + D-Glyceraldehyde 3-phosphate (R01069, EC 4.1.2.40). Catalysed by tagatose 1,6-diphosphate aldolase: EN73_09205.
D-Tagatose 6-phosphate <=> D-Tagatose 1,6-bisphosphate. CTP + D-Tagatose 6-phosphate <=> CDP + D-Tagatose 1,6-bisphosphate (R03237, EC 2.7.1.11). Catalysed by 6-phosphofructokinase 1: EN73_05005.
D-Tagatose 6-phosphate <=> D-Tagatose 1,6-bisphosphate. UTP + D-Tagatose 6-phosphate <=> UDP + D-Tagatose 1,6-bisphosphate (R03238, EC 2.7.1.11). Catalysed by 6-phosphofructokinase 1: EN73_05005.
D-Tagatose 6-phosphate <=> D-Tagatose 1,6-bisphosphate. ITP + D-Tagatose 6-phosphate <=> IDP + D-Tagatose 1,6-bisphosphate (R03239, EC 2.7.1.11). Catalysed by 6-phosphofructokinase 1: EN73_05005.
myo-Inositol 4-phosphate <=> myo-Inositol. myo-Inositol 4-phosphate + H2O <=> myo-Inositol + Orthophosphate (R01186, EC 3.1.3.25). Catalysed by myo-inositol-1(or 4)-monophosphatase: EN73_05255.
Glycerone <=> Glycerone phosphate. Phosphoenolpyruvate + Glycerone <=> Pyruvate + Glycerone phosphate (R01012, EC 2.7.1.121). Catalysed by phosphoenolpyruvate---glycerone phosphotransferase subunit DhaK: EN73_08080; phosphoenolpyruvate---glycerone phosphotransferase subunit DhaL: EN73_08085; phosphoenolpyruvate---glycerone phosphotransferase subunit DhaM: EN73_08090.
Glycerone <=> Glycerol. Glycerol + NAD+ <=> Glycerone + NADH + H+ (R01034, EC 1.1.1.6). Catalysed by glycerol dehydrogenase: EN73_01935.
3,4-Dihydroxymandelaldehyde <=> 3,4-Dihydroxyphenylethyleneglycol. 3,4-Dihydroxyphenylethyleneglycol + NAD+ <=> 3,4-Dihydroxymandelaldehyde + NADH + H+ (R04880, EC 1.1.1.1). Catalysed by acetaldehyde dehydrogenase / alcohol dehydrogenase: EN73_00440; alcohol dehydrogenase, propanol-preferring: adhP.
3'-Phosphoadenylyl sulfate <=> Adenylyl sulfate. 3'-Phosphoadenylyl sulfate + H2O <=> Adenylyl sulfate + Orthophosphate (R00508, EC 3.1.3.7). Catalysed by bifunctional oligoribonuclease and PAP phosphatase NrnA: EN73_03140.
Galactitol <=> Galactitol 1-phosphate. Galactitol + Protein N(pi)-phospho-L-histidine <=> Galactitol 1-phosphate + Protein histidine (R05570, EC 2.7.1.200). Catalysed by galactitol PTS system EIIA component: EN73_02555, EN73_02575; galactitol PTS system EIIB component: EN73_02560, EN73_02585; galactitol PTS system EIIC component: EN73_02565, EN73_02580, EN73_08845.
D-Galactose 6-phosphate <=> D-Tagatose 6-phosphate (R03240, EC 5.3.1.26). Catalysed by galactose-6-phosphate isomerase: EN73_09215, EN73_09220.
Raffinose <=> Sucrose. Raffinose + H2O <=> D-Galactose + Sucrose (R01103, EC 3.2.1.22). Catalysed by alpha-galactosidase: EN73_02610.
Raffinose <=> Melibiose. Raffinose + H2O <=> Melibiose + D-Fructose (R02410, EC 3.2.1.26). Catalysed by beta-fructofuranosidase: EN73_08285.
Melibiose <=> D-Glucose. Melibiose + H2O <=> D-Galactose + D-Glucose (R01101, EC 3.2.1.22). Catalysed by alpha-galactosidase: EN73_02610.
Stachyose <=> D-Gal alpha 1->6D-Gal alpha 1->6D-Glucose. Stachyose + H2O <=> D-Gal alpha 1->6D-Gal alpha 1->6D-Glucose + D-Fructose (R03635, EC 3.2.1.26). Catalysed by beta-fructofuranosidase: EN73_08285.
D-Gal alpha 1->6D-Gal alpha 1->6D-Glucose <=> D-Galactose. D-Gal alpha 1->6D-Gal alpha 1->6D-Glucose + H2O <=> D-Galactose + Melibiose (R05549, EC 3.2.1.22). Catalysed by alpha-galactosidase: EN73_02610.
Raffinose <=> Stachyose. Stachyose + H2O <=> Raffinose + D-Galactose (R03634, EC 3.2.1.22). Catalysed by alpha-galactosidase: EN73_02610.
sn-Glycerol 3-phosphate <=> Glycerone phosphate. sn-Glycerol 3-phosphate + NAD+ <=> Glycerone phosphate + NADH + H+ (R00842, EC 1.1.1.94). Catalysed by glycerol-3-phosphate dehydrogenase (NAD(P)+): EN73_02330.
sn-Glycerol 3-phosphate <=> Glycerone phosphate. sn-Glycerol 3-phosphate + NADP+ <=> Glycerone phosphate + NADPH + H+ (R00844, EC 1.1.1.94). Catalysed by glycerol-3-phosphate dehydrogenase (NAD(P)+): EN73_02330.
sn-Glycerol 3-phosphate <=> Glycerone phosphate. sn-Glycerol 3-phosphate + Oxygen <=> Glycerone phosphate + Hydrogen peroxide (R00846, EC 1.1.3.21). Catalysed by alpha-glycerophosphate oxidase: EN73_01655.
sn-Glycerol 3-phosphate <=> Glycerol. ATP + Glycerol <=> ADP + sn-Glycerol 3-phosphate (R00847, EC 2.7.1.30). Catalysed by glycerol kinase: glpK (EN73_01650).
sn-Glycerol 3-phosphate <=> 1-Acyl-sn-glycerol 3-phosphate. Acyl phosphate + sn-Glycerol 3-phosphate <=> 1-Acyl-sn-glycerol 3-phosphate + Orthophosphate (R12241, EC 2.3.1.275). Catalysed by acyl phosphate:glycerol-3-phosphate acyltransferase: EN73_05960.
1,2-Diacyl-sn-glycerol <=> Phosphatidate. ATP + 1,2-Diacyl-sn-glycerol <=> ADP + Phosphatidate (R02240, EC 2.7.1.107). Catalysed by diacylglycerol kinase (ATP): EN73_04690.
Diglucosyldiacylglycerol <=> Glycerophosphoglycoglycerolipid. Phosphatidylglycerol + Diglucosyldiacylglycerol <=> 1,2-Diacyl-sn-glycerol + Glycerophosphoglycoglycerolipid (R05081, EC 2.7.8.20). Catalysed by lipoteichoic acid synthase: EN73_06865.
1,2-Diacyl-sn-glycerol <=> 1,2-Diacyl-3-alpha-D-glucosyl-sn-glycerol. UDP-glucose + 1,2-Diacyl-sn-glycerol <=> UDP + 1,2-Diacyl-3-alpha-D-glucosyl-sn-glycerol (R10850, EC 2.4.1.337). Catalysed by 1,2-diacylglycerol 3-alpha-glucosyltransferase: EN73_03995.
1,2-Diacyl-3-alpha-D-glucosyl-sn-glycerol <=> alpha-Kojibiosyldiacylglycerol. UDP-glucose + 1,2-Diacyl-3-alpha-D-glucosyl-sn-glycerol <=> UDP + alpha-Kojibiosyldiacylglycerol (R05164, EC 2.4.1.208). Catalysed by 1,2-diacylglycerol-3-alpha-glucose alpha-1,2-glucosyltransferase: EN73_03990.
alpha-Kojibiosyldiacylglycerol <=> Glycerophosphoglycoglycerolipid. Phosphatidylglycerol + alpha-Kojibiosyldiacylglycerol <=> 1,2-Diacyl-sn-glycerol + Glycerophosphoglycoglycerolipid (R10849, EC 2.7.8.20). Catalysed by lipoteichoic acid synthase: EN73_06865.
N-Acetyl-D-glucosamine 6-phosphate <=> D-Glucosamine 6-phosphate. N-Acetyl-D-glucosamine 6-phosphate + H2O <=> D-Glucosamine 6-phosphate + Acetate (R02059, EC 3.5.1.25). Catalysed by N-acetylglucosamine-6-phosphate deacetylase: EN73_01615.
N-Acetyl-D-glucosamine 6-phosphate <=> N-Acetyl-D-mannosamine 6-phosphate (R02087, EC 5.1.3.9). Catalysed by N-acylglucosamine-6-phosphate 2-epimerase: EN73_00335.
Lactosylceramide <=> Globotriaosylceramide. H2O + Globotriaosylceramide <=> D-Galactose + Lactosylceramide (R05961, EC 3.2.1.22). Catalysed by alpha-galactosidase: EN73_02610.
CDP-diacylglycerol <=> Phosphatidylglycerophosphate. CDP-diacylglycerol + sn-Glycerol 3-phosphate <=> CMP + Phosphatidylglycerophosphate (R01801, EC 2.7.8.5). Catalysed by CDP-diacylglycerol---glycerol-3-phosphate 3-phosphatidyltransferase: EN73_10360.
Phosphatidylglycerophosphate <=> Phosphatidylglycerol. Phosphatidylglycerophosphate + H2O <=> Phosphatidylglycerol + Orthophosphate (R02029, EC 3.1.3.27). Catalysed by phosphatidylglycerophosphatase: EN73_08155; phosphatidylglycerophosphatase B: EN73_08425.
Cardiolipin <=> Phosphatidylglycerol. 2 Phosphatidylglycerol <=> Cardiolipin + Glycerol (R07390, EC 2.7.8.-). Catalysed by cardiolipin synthase A/B: EN73_05460.
D-Glucose 6-phosphate <=> D-Glucose. ATP + D-Glucose <=> ADP + D-Glucose 6-phosphate (R00299, EC 2.7.1.2). Catalysed by glucokinase: EN73_02820.
D-Glucose 6-phosphate <=> D-Fructose 6-phosphate (R00771, EC 5.3.1.9). Catalysed by glucose-6-phosphate isomerase: pgi.
Cys-Gly <=> Glycine + L-Cysteine. Cys-Gly + H2O <=> L-Cysteine + Glycine (R00899, EC 3.4.11.2). Catalysed by aminopeptidase N: EN73_05215.
R-S-Cysteinylglycine <=> S-Substituted L-cysteine. R-S-Cysteinylglycine + H2O <=> S-Substituted L-cysteine + Glycine (R04951, EC 3.4.11.2). Catalysed by aminopeptidase N: EN73_05215.
Glutathione disulfide <=> Glutathione. 2 Glutathione + NADP+ <=> Glutathione disulfide + NADPH + H+ (R00115, EC 1.8.1.7). Catalysed by glutathione reductase (NADPH): EN73_06775.
4-Hydroxy-2-oxoglutarate <=> Glyoxylate. 4-Hydroxy-2-oxoglutarate <=> Pyruvate + Glyoxylate (R00470, EC 4.1.3.42). Catalysed by 2-dehydro-3-deoxyphosphogluconate aldolase / (4S)-4-hydroxy-2-oxoglutarate aldolase: EN73_03945, EN73_09100.
L-Asparagine <=> L-Aspartate. ATP + L-Aspartate + Ammonia <=> AMP + Diphosphate + L-Asparagine (R00483, EC 6.3.1.1). Catalysed by aspartate--ammonia ligase: EN73_02715.
L-Asparagine <=> L-Aspartate. L-Asparagine + H2O <=> L-Aspartate + Ammonia (R00485, EC 3.5.1.1). Catalysed by L-asparaginase: EN73_08225.
ITP <=> IMP. ITP + H2O <=> IMP + Diphosphate (R00720, EC 3.6.1.66). Catalysed by XTP/dITP diphosphohydrolase: EN73_07840.
ITP <=> IDP. ATP + IDP <=> ADP + ITP (R00722, EC 2.7.4.6). Catalysed by nucleoside-diphosphate kinase: EN73_04935.
Ethanol <=> Acetaldehyde. Ethanol + NAD+ <=> Acetaldehyde + NADH + H+ (R00754, EC 1.1.1.1). Catalysed by acetaldehyde dehydrogenase / alcohol dehydrogenase: EN73_00440; alcohol dehydrogenase, propanol-preferring: adhP.
D-Ribose <=> D-Ribose 5-phosphate. ATP + D-Ribose <=> ADP + D-Ribose 5-phosphate (R01051, EC 2.7.1.15). Catalysed by ribokinase: EN73_00840.
ADP-ribose <=> D-Ribose 5-phosphate. ADP-ribose + H2O <=> AMP + D-Ribose 5-phosphate (R01054, EC 3.6.1.13, 3.6.1.-). Catalysed by ADP-ribose diphosphatase: EN73_07565.
Butanal <=> Butanoyl-CoA. Butanal + CoA + NAD+ <=> Butanoyl-CoA + NADH + H+ (R01172, EC 1.2.1.10). Catalysed by acetaldehyde dehydrogenase / alcohol dehydrogenase: EN73_00440.
L-Asparagine <=> 2-Oxosuccinamate. L-Asparagine + 2-Oxo acid <=> 2-Oxosuccinamate + L-Amino acid (R01346, EC 2.6.1.14). Catalysed by asparagine---oxo-acid transaminase: EN73_03085.
Deoxycytidine <=> dCMP. dCMP + H2O <=> Deoxycytidine + Orthophosphate (R01664, EC 3.1.3.5). Catalysed by 5'-nucleotidase: EN73_06555.
(R)-S-Lactoylglutathione <=> (R)-Lactate. (R)-S-Lactoylglutathione + H2O <=> Glutathione + (R)-Lactate (R01736, EC 3.1.2.6). Catalysed by hydroxyacylglutathione hydrolase: EN73_03070.
(S)-Lactaldehyde <=> Methylglyoxal. (S)-Lactaldehyde + NAD+ <=> Methylglyoxal + NADH + H+ (R10715, EC 1.1.1.6). Catalysed by glycerol dehydrogenase: EN73_01935.
Nicotinamide-beta-riboside <=> Nicotinamide. Nicotinamide-beta-riboside + Orthophosphate <=> Nicotinamide + alpha-D-Ribose 1-phosphate (R02294, EC 2.4.2.1). Catalysed by purine-nucleoside phosphorylase: EN73_06080; purine-nucleoside phosphorylase: EN73_06070.
Nicotinamide-beta-riboside <=> Nicotinamide D-ribonucleotide. Nicotinamide D-ribonucleotide + H2O <=> Nicotinamide-beta-riboside + Orthophosphate (R02323, EC 3.1.3.5). Catalysed by 5'-nucleotidase: EN73_06555.
Nicotinamide D-ribonucleotide <=> NAD+. ATP + Nicotinamide D-ribonucleotide <=> Diphosphate + NAD+ (R00137, EC 2.7.7.18). Catalysed by nicotinate-nucleotide adenylyltransferase: nadD.
L-Rhamnulose 1-phosphate <=> Glycerone phosphate. L-Rhamnulose 1-phosphate <=> Glycerone phosphate + (S)-Lactaldehyde (R02263, EC 4.1.2.19). Catalysed by rhamnulose-1-phosphate aldolase: EN73_02570.
Deoxycytidine <=> Deoxyuridine. Deoxycytidine + H2O <=> Deoxyuridine + Ammonia (R02485, EC 3.5.4.5). Catalysed by cytidine deaminase: EN73_05060.
Deoxyuridine <=> dUMP. ATP + Deoxyuridine <=> ADP + dUMP (R02099, EC 2.7.1.21). Catalysed by thymidine kinase: EN73_05570.
Deoxyuridine <=> dUMP. dUMP + H2O <=> Deoxyuridine + Orthophosphate (R02102, EC 3.1.3.5). Catalysed by 5'-nucleotidase: EN73_06555.
Deoxyuridine <=> Uracil. Deoxyuridine + Orthophosphate <=> Uracil + 2-Deoxy-D-ribose 1-phosphate (R02484, EC 2.4.2.3, 2.4.2.1). Catalysed by uridine phosphorylase: EN73_09905; purine-nucleoside phosphorylase: EN73_06080; purine-nucleoside phosphorylase: EN73_06070.
(R)-S-Lactoylglutathione <=> Methylglyoxal. (R)-S-Lactoylglutathione <=> Glutathione + Methylglyoxal (R02530, EC 4.4.1.5). Catalysed by lactoylglutathione lyase: EN73_07295, EN73_07580.
beta-D-Fructose 6-phosphate <=> alpha-D-Glucose 6-phosphate. alpha-D-Glucose 6-phosphate <=> beta-D-Fructose 6-phosphate (R02740, EC 5.3.1.9). Catalysed by glucose-6-phosphate isomerase: pgi.
2-Deoxy-D-ribose 1-phosphate <=> 2-Deoxy-D-ribose 5-phosphate (R02749, EC 5.4.2.7). Catalysed by phosphopentomutase: EN73_06090, EN73_09890.
2-Deoxy-D-ribose 5-phosphate <=> D-Glyceraldehyde 3-phosphate. 2-Deoxy-D-ribose 5-phosphate <=> D-Glyceraldehyde 3-phosphate + Acetaldehyde (R01066, EC 4.1.2.4). Catalysed by deoxyribose-phosphate aldolase: EN73_09895.
2-Deoxy-D-ribose 5-phosphate <=> Deoxyribose. 2-Deoxy-D-ribose 5-phosphate + ADP <=> Deoxyribose + ATP (R02750, EC 2.7.1.15). Catalysed by ribokinase: EN73_00840.
3-Oxoacyl-[acyl-carrier protein] <=> (3R)-3-Hydroxyacyl-[acyl-carrier protein]. (3R)-3-Hydroxyacyl-[acyl-carrier protein] + NADP+ <=> 3-Oxoacyl-[acyl-carrier protein] + NADPH + H+ (R02767, EC 1.1.1.100). Catalysed by 3-oxoacyl-[acyl-carrier protein] reductase: EN73_02030, fabG.
(3R)-3-Hydroxyacyl-[acyl-carrier protein] <=> trans-2,3-Dehydroacyl-[acyl-carrier protein]. (3R)-3-Hydroxyacyl-[acyl-carrier protein] <=> trans-2,3-Dehydroacyl-[acyl-carrier protein] + H2O (R10208, EC 4.2.1.59). Catalysed by 3-hydroxyacyl-[acyl-carrier-protein] dehydratase: EN73_02045, EN73_03765.
UDP-N-acetylmuramoyl-L-alanine <=> UDP-N-acetylmuramoyl-L-alanyl-D-glutamate. ATP + UDP-N-acetylmuramoyl-L-alanine + D-Glutamate <=> ADP + Orthophosphate + UDP-N-acetylmuramoyl-L-alanyl-D-glutamate (R02783, EC 6.3.2.9). Catalysed by UDP-N-acetylmuramoylalanine--D-glutamate ligase: murD (EN73_02840).
UDP-N-acetylmuramoyl-L-alanyl-D-glutamate <=> UDP-N-acetylmuramoyl-L-alanyl-gamma-D-glutamyl-L-lysine. ATP + UDP-N-acetylmuramoyl-L-alanyl-D-glutamate + L-Lysine <=> ADP + Orthophosphate + UDP-N-acetylmuramoyl-L-alanyl-gamma-D-glutamyl-L-lysine (R02786, EC 6.3.2.7). Catalysed by UDP-N-acetylmuramoyl-L-alanyl-D-glutamate-L-lysine ligase: EN73_06915.
UDP-N-acetylmuramoyl-L-alanyl-gamma-D-glutamyl-L-lysine <=> UDPMurNAc(oyl-L-Ala-D-gamma-Glu-L-Lys-D-Ala-D-Ala). ATP + UDP-N-acetylmuramoyl-L-alanyl-gamma-D-glutamyl-L-lysine + D-Alanyl-D-alanine <=> ADP + Orthophosphate + UDPMurNAc(oyl-L-Ala-D-gamma-Glu-L-Lys-D-Ala-D-Ala) (R04573, EC 6.3.2.10). Catalysed by UDP-N-acetylmuramoyl-tripeptide--D-alanyl-D-alanine ligase: EN73_04280.
UDPMurNAc(oyl-L-Ala-D-gamma-Glu-L-Lys-D-Ala-D-Ala) <=> MurAc(oyl-L-Ala-D-gamma-Glu-L-Lys-D-Ala-D-Ala)-diphospho-undecaprenol. UDPMurNAc(oyl-L-Ala-D-gamma-Glu-L-Lys-D-Ala-D-Ala) + di-trans,poly-cis-Undecaprenyl phosphate <=> UMP + MurAc(oyl-L-Ala-D-gamma-Glu-L-Lys-D-Ala-D-Ala)-diphospho-undecaprenol (R05629, EC 2.7.8.13). Catalysed by phospho-N-acetylmuramoyl-pentapeptide-transferase: EN73_01725.
MurAc(oyl-L-Ala-D-gamma-Glu-L-Lys-D-Ala-D-Ala)-diphospho-undecaprenol <=> Undecaprenyl-diphospho-N-acetylmuramoyl-(N-acetylglucosamine)-L-alanyl-gamma-D-glutamyl-L-lysyl-D-alanyl-D-alanine. MurAc(oyl-L-Ala-D-gamma-Glu-L-Lys-D-Ala-D-Ala)-diphospho-undecaprenol + UDP-N-acetyl-alpha-D-glucosamine <=> Undecaprenyl-diphospho-N-acetylmuramoyl-(N-acetylglucosamine)-L-alanyl-gamma-D-glutamyl-L-lysyl-D-alanyl-D-alanine + UDP (R05662, EC 2.4.1.227). Catalysed by UDP-N-acetylglucosamine--N-acetylmuramyl-(pentapeptide) pyrophosphoryl-undecaprenol N-acetylglucosamine transferase: EN73_02845.
Undecaprenyl-diphospho-N-acetylmuramoyl-(N-acetylglucosamine)-L-alanyl-gamma-D-glutamyl-L-lysyl-D-alanyl-D-alanine <=> Undecaprenyl-diphospho-N-acetylmuramoyl-(N-acetylglucosamine)-L-alanyl-D-isoglutaminyl-L-lysyl-D-alanyl-D-alanine. ATP + Undecaprenyl-diphospho-N-acetylmuramoyl-(N-acetylglucosamine)-L-alanyl-gamma-D-glutamyl-L-lysyl-D-alanyl-D-alanine + Ammonia <=> ADP + Orthophosphate + Undecaprenyl-diphospho-N-acetylmuramoyl-(N-acetylglucosamine)-L-alanyl-D-isoglutaminyl-L-lysyl-D-alanyl-D-alanine (R05030, EC 6.3.5.13). Catalysed by lipid II isoglutaminyl synthase (glutamine-hydrolysing): EN73_04855; lipid II isoglutaminyl synthase (glutamine-hydrolysing): EN73_04860.
Undecaprenyl-diphospho-N-acetylmuramoyl-(N-acetylglucosamine)-L-alanyl-gamma-D-glutamyl-L-lysyl-D-alanyl-D-alanine <=> Undecaprenyl-diphospho-N-acetylmuramoyl-(N-acetylglucosamine)-L-alanyl-gamma-D-glutamyl-L-lysyl-(L-alanyl)-D-alanyl-D-alanine. L-Alanyl-tRNA + Undecaprenyl-diphospho-N-acetylmuramoyl-(N-acetylglucosamine)-L-alanyl-gamma-D-glutamyl-L-lysyl-D-alanyl-D-alanine <=> tRNA(Ala) + Undecaprenyl-diphospho-N-acetylmuramoyl-(N-acetylglucosamine)-L-alanyl-gamma-D-glutamyl-L-lysyl-(L-alanyl)-D-alanyl-D-alanine (R08779, EC 2.3.2.10). Catalysed by serine/alanine adding enzyme: EN73_03005, EN73_03010.
Undecaprenyl-diphospho-N-acetylmuramoyl-(N-acetylglucosamine)-L-alanyl-gamma-D-glutamyl-L-lysyl-(L-alanyl)-D-alanyl-D-alanine <=> Undecaprenyl-diphospho-N-acetylmuramoyl-(N-acetylglucosamine)-L-alanyl-gamma-D-glutamyl-L-lysyl-(L-alanyl-L-alanyl)-D-alanyl-D-alanine. L-Alanyl-tRNA + Undecaprenyl-diphospho-N-acetylmuramoyl-(N-acetylglucosamine)-L-alanyl-gamma-D-glutamyl-L-lysyl-(L-alanyl)-D-alanyl-D-alanine <=> tRNA(Ala) + Undecaprenyl-diphospho-N-acetylmuramoyl-(N-acetylglucosamine)-L-alanyl-gamma-D-glutamyl-L-lysyl-(L-alanyl-L-alanyl)-D-alanyl-D-alanine (R08780, EC 2.3.2.-). Catalysed by alanine adding enzyme: EN73_03000, EN73_06635.
XTP <=> Xanthosine 5'-phosphate. XTP + H2O <=> Xanthosine 5'-phosphate + Diphosphate (R02720, EC 3.6.1.66). Catalysed by XTP/dITP diphosphohydrolase: EN73_07840.
Pantetheine <=> Pantetheine 4'-phosphate. ATP + Pantetheine <=> ADP + Pantetheine 4'-phosphate (R02971, EC 2.7.1.33). Catalysed by type I pantothenate kinase: EN73_05050.
3-Mercaptolactate <=> Mercaptopyruvate. 3-Mercaptolactate + NAD+ <=> Mercaptopyruvate + NADH + H+ (R03104, EC 1.1.1.27). Catalysed by L-lactate dehydrogenase: EN73_00885, EN73_05090.
UDP-N-acetylmuramoyl-L-alanine <=> UDP-N-acetylmuramate. ATP + UDP-N-acetylmuramate + L-Alanine <=> ADP + Orthophosphate + UDP-N-acetylmuramoyl-L-alanine (R03193, EC 6.3.2.8). Catalysed by UDP-N-acetylmuramate--alanine ligase: EN73_07920.
2-Carboxy-2,5-dihydro-5-oxofuran-2-acetate <=> 2-Oxo-2,3-dihydrofuran-5-acetate. 2-Carboxy-2,5-dihydro-5-oxofuran-2-acetate <=> 2-Oxo-2,3-dihydrofuran-5-acetate + CO2 (R03470, EC 4.1.1.44). Catalysed by 4-carboxymuconolactone decarboxylase: EN73_02480.
2',3'-Cyclic AMP <=> 3'-AMP. 2',3'-Cyclic AMP + H2O <=> 3'-AMP (R03537, EC 3.1.4.16). Catalysed by 2',3'-cyclic-nucleotide 2'-phosphodiesterase / 3'-nucleotidase: cpdB (EN73_09270).
3'-AMP <=> Adenosine. 3'-AMP + H2O <=> Adenosine + Orthophosphate (R01562, EC 3.1.3.6). Catalysed by 2',3'-cyclic-nucleotide 2'-phosphodiesterase / 3'-nucleotidase: cpdB.
2',3'-Cyclic UMP <=> 3'-UMP. 2',3'-Cyclic UMP + H2O <=> 3'-UMP (R03538, EC 3.1.4.16). Catalysed by 2',3'-cyclic-nucleotide 2'-phosphodiesterase / 3'-nucleotidase: cpdB.
3'-UMP <=> Uridine. 3'-UMP + H2O <=> Uridine + Orthophosphate (R01877, EC 3.1.3.6). Catalysed by 2',3'-cyclic-nucleotide 2'-phosphodiesterase / 3'-nucleotidase: cpdB.
Carbamate <=> Carbamoyl phosphate. ATP + Carbamate <=> ADP + Carbamoyl phosphate (R01395, EC 2.7.2.2, 6.3.5.5). Catalysed by carbamate kinase: EN73_10225, EN73_10435; carbamoyl-phosphate synthase large subunit: EN73_06710; carbamoyl-phosphate synthase small subunit: EN73_06715.
L-Selenocysteine <=> L-Alanine + Hydrogen selenide. L-Selenocysteine + Reduced acceptor <=> Hydrogen selenide + L-Alanine + Acceptor (R03599, EC 4.4.1.16). Catalysed by cysteine desulfurase / selenocysteine lyase: EN73_00960.
Glutaminyl-tRNA <=> L-Glutamyl-tRNA(Gln). Glutaminyl-tRNA + L-Glutamate + Orthophosphate + ADP <=> L-Glutamyl-tRNA(Gln) + L-Glutamine + ATP + H2O (R03905, EC 6.3.5.7). Catalysed by aspartyl-tRNA(Asn)/glutamyl-tRNA(Gln) amidotransferase subunit A: gatA (EN73_08170); aspartyl-tRNA(Asn)/glutamyl-tRNA(Gln) amidotransferase subunit B: EN73_08165; aspartyl-tRNA(Asn)/glutamyl-tRNA(Gln) amidotransferase subunit C: EN73_08175.
L-Glutamyl-tRNA(Gln) <=> L-Glutamate. ATP + L-Glutamate + tRNA(Gln) <=> AMP + Diphosphate + L-Glutamyl-tRNA(Gln) (R03651, EC 6.1.1.24). Catalysed by nondiscriminating glutamyl-tRNA synthetase: EN73_00815.
2',3'-Cyclic CMP <=> 3'-CMP. 2',3'-Cyclic CMP + H2O <=> 3'-CMP (R03929, EC 3.1.4.16). Catalysed by 2',3'-cyclic-nucleotide 2'-phosphodiesterase / 3'-nucleotidase: cpdB.
3'-CMP <=> Cytidine. 3'-CMP + H2O <=> Cytidine + Orthophosphate (R02370, EC 3.1.3.6). Catalysed by 2',3'-cyclic-nucleotide 2'-phosphodiesterase / 3'-nucleotidase: cpdB.
alpha-D-Galactosyl-(1->4)-beta-D-galactosyl-(1->4)-beta-D-glucosyl-(1<->1)-ceramide <=> Lactosylceramide. alpha-D-Galactosyl-(1->4)-beta-D-galactosyl-(1->4)-beta-D-glucosyl-(1<->1)-ceramide + H2O <=> D-Galactose + Lactosylceramide (R03618, EC 3.2.1.22). Catalysed by alpha-galactosidase: EN73_02610.
(2S,3S)-3-Hydroxy-2-methylbutanoyl-CoA <=> 2-Methylacetoacetyl-CoA. (2S,3S)-3-Hydroxy-2-methylbutanoyl-CoA + NAD+ <=> 2-Methylacetoacetyl-CoA + NADH + H+ (R04203, EC 1.1.1.35). Catalysed by 3-hydroxyacyl-CoA dehydrogenase: EN73_08195.
GM3 <=> Lactosylceramide. Lactosylceramide + N-Acetylneuraminate <=> GM3 + H2O (R03491, EC 3.2.1.18). Catalysed by sialidase-1: EN73_09225.
L-Selenocystathionine <=> Selenohomocysteine. L-Selenocystathionine + H2O <=> Selenohomocysteine + Ammonia + Pyruvate (R04941, EC 4.4.1.13). Catalysed by cysteine-S-conjugate beta-lyase: EN73_07780.
Selenohomocysteine <=> L-Selenomethionine. Selenohomocysteine + 5-Methyltetrahydropteroyltri-L-glutamate <=> L-Selenomethionine + Tetrahydropteroyltri-L-glutamate (R09365, EC 2.1.1.13, 2.1.1.14). Catalysed by 5-methyltetrahydropteroyltriglutamate--homocysteine methyltransferase: EN73_09800; methionine synthase / methylenetetrahydrofolate reductase (NADH): EN73_09795.
L-Selenomethionine <=> Selenomethionyl-tRNA(Met). ATP + L-Selenomethionine + tRNA(Met) <=> AMP + Diphosphate + Selenomethionyl-tRNA(Met) (R04773, EC 6.1.1.10). Catalysed by methionyl-tRNA synthetase: EN73_07655.
D-Urobilinogen <=> Bilirubin beta-diglucuronide. Bilirubin beta-diglucuronide + 2 H2O + 3 Reduced acceptor <=> D-Urobilinogen + 2 D-Glucuronate + 3 Acceptor (R04979, EC 3.2.1.31). Catalysed by beta-glucuronidase: EN73_03935.
2',3'-Cyclic GMP <=> Guanosine 3'-phosphate. 2',3'-Cyclic GMP + H2O <=> Guanosine 3'-phosphate (R05135, EC 3.1.4.16). Catalysed by 2',3'-cyclic-nucleotide 2'-phosphodiesterase / 3'-nucleotidase: cpdB.
Guanosine 3'-phosphate <=> Guanosine. Guanosine 3'-phosphate + H2O <=> Guanosine + Orthophosphate (R02148, EC 3.1.3.6). Catalysed by 2',3'-cyclic-nucleotide 2'-phosphodiesterase / 3'-nucleotidase: cpdB.
trans-3-Chloroallyl aldehyde <=> trans-3-Chloro-2-propene-1-ol. trans-3-Chloro-2-propene-1-ol + NAD+ <=> trans-3-Chloroallyl aldehyde + NADH + H+ (R05233, EC 1.1.1.1). Catalysed by acetaldehyde dehydrogenase / alcohol dehydrogenase: EN73_00440; alcohol dehydrogenase, propanol-preferring: adhP.
cis-3-Chloroallyl aldehyde <=> cis-3-Chloro-2-propene-1-ol. cis-3-Chloro-2-propene-1-ol + NAD+ <=> cis-3-Chloroallyl aldehyde + NADH + H+ (R05234, EC 1.1.1.1). Catalysed by acetaldehyde dehydrogenase / alcohol dehydrogenase: EN73_00440; alcohol dehydrogenase, propanol-preferring: adhP.
4-Chlorocatechol <=> 5-Chloro-2-hydroxymuconic semialdehyde. 4-Chlorocatechol + Oxygen <=> 5-Chloro-2-hydroxymuconic semialdehyde (R05406, EC 1.13.11.2). Catalysed by catechol 2,3-dioxygenase: EN73_09950.
L-Allothreonine <=> Glycine. L-Allothreonine <=> Glycine + Acetaldehyde (R06171, EC 4.1.2.48). Catalysed by threonine aldolase: EN73_08605.
(R)-Lipoate <=> Lipoyl-AMP. ATP + (R)-Lipoate <=> Diphosphate + Lipoyl-AMP (R07770, EC 6.3.1.20). Catalysed by lipoate---protein ligase: EN73_04845, EN73_05470.
N-Acetyl-D-galactosamine <=> N-Acetyl-D-galactosamine 6-phosphate. N-Acetyl-D-galactosamine + Protein N(pi)-phospho-L-histidine <=> N-Acetyl-D-galactosamine 6-phosphate + Protein histidine (R08366, EC 2.7.1.-). Catalysed by N-acetylgalactosamine PTS system EIIA component: EN73_09080; N-acetylgalactosamine PTS system EIIB component: EN73_09070; N-acetylgalactosamine PTS system EIIC component: EN73_09065; N-acetylgalactosamine PTS system EIID component: EN73_09060.
D-Galactosamine <=> D-Galactosamine 6-phosphate. D-Galactosamine + Protein N(pi)-phospho-L-histidine <=> D-Galactosamine 6-phosphate + Protein histidine (R08367, EC 2.7.1.-). Catalysed by N-acetylgalactosamine PTS system EIIA component: EN73_09080.
scyllo-Inositol <=> 2,4,6/3,5-Pentahydroxycyclohexanone. scyllo-Inositol + NADP+ <=> 2,4,6/3,5-Pentahydroxycyclohexanone + NADPH + H+ (R09954, EC 1.1.1.-). Catalysed by scyllo-inositol 2-dehydrogenase (NADP+): EN73_07585.
Maltose 6'-phosphate <=> Maltose. Maltose 6'-phosphate + H2O <=> Maltose + Orthophosphate (R10486, EC 3.1.3.90). Catalysed by maltose 6'-phosphate phosphatase: EN73_09355.
Propan-2-ol <=> Acetone. Propan-2-ol + NAD+ <=> Acetone + NADH + H+ (R10703, EC 1.1.1.-). Catalysed by alcohol dehydrogenase: EN73_08025.
Propane-1,2-diol <=> Hydroxyacetone. Propane-1,2-diol + NAD+ <=> Hydroxyacetone + NADH + H+ (R10717, EC 1.1.1.6). Catalysed by glycerol dehydrogenase: EN73_01935.
L-Allothreonine <=> L-2-Amino-3-oxobutanoic acid. L-Allothreonine + NADP+ <=> L-2-Amino-3-oxobutanoic acid + NADPH + H+ (R10851, EC 1.1.1.381). Catalysed by 3-hydroxy acid dehydrogenase / malonic semialdehyde reductase: EN73_05630.
(S)-2-Aminobutanoate <=> 2-Oxobutanoate. (S)-2-Aminobutanoate + 2-Oxoglutarate <=> 2-Oxobutanoate + L-Glutamate (R10991, EC 2.6.1.42). Catalysed by branched-chain amino acid aminotransferase: EN73_05945.
(S)-2-Aminobutanoate <=> gamma-L-Glutamyl-L-2-aminobutyrate. ATP + L-Glutamate + (S)-2-Aminobutanoate <=> ADP + Orthophosphate + gamma-L-Glutamyl-L-2-aminobutyrate (R10993, EC 6.3.2.2). Catalysed by glutamate---cysteine ligase: EN73_08925.
(R)-Lipoate <=> Enzyme N6-(lipoyl)lysine. ATP + (R)-Lipoate + [Lipoyl-carrier protein]-L-lysine <=> Protein N6-(lipoyl)lysine + AMP + Diphosphate (R11143, EC 6.3.1.20). Catalysed by lipoate---protein ligase: EN73_04845, EN73_05470.
Acyl-[acyl-carrier protein] <=> Acyl phosphate. Acyl-[acyl-carrier protein] + Orthophosphate <=> Acyl phosphate + Acyl-carrier protein (R12240, EC 2.3.1.274). Catalysed by phosphate acyltransferase: EN73_00280.
(R)-Lipoate <=> Lipoylprotein. ATP + (R)-Lipoate + Glycine cleavage system H <=> Lipoylprotein + AMP + Diphosphate (R12433, EC 6.3.1.20). Catalysed by lipoate---protein ligase: EN73_04845, EN73_05470.
Dihydrolipoate <=> Dihydrolipoyl-AMP. ATP + Dihydrolipoate <=> Dihydrolipoyl-AMP + Diphosphate (R12434). Catalysed by lipoate---protein ligase: EN73_04845, EN73_05470.
Acyl-[acyl-carrier protein] + Malonyl-[acyl-carrier protein] <=> 3-Oxoacyl-[acyl-carrier protein] + CO2 + Acyl-carrier protein (R02768, EC 2.3.1.179). Catalysed by 3-oxoacyl-[acyl-carrier-protein] synthase II: EN73_02035.

Other genes on the map
EN73_04265: penicillin-binding protein 2B [K00687]
EN73_04725: ATP synthase F0F1 subunit A [K02108]
EN73_04730: ATP synthase F0F1 subunit B [K02109]
EN73_04720: ATP F0F1 synthase subunit C [K02110]
EN73_04740: ATP F0F1 synthase subunit alpha [K02111; EC 7.1.2.2, 7.2.2.1]
EN73_04750: ATP synthase subunit beta [K02112; EC 7.1.2.2, 7.2.2.1]
EN73_04735: ATP synthase F0F1 subunit delta [K02113]
EN73_04755: ATP synthase F0F1 subunit epsilon [K02114]
EN73_04745: ATP synthase F0F1 subunit gamma [K02115]
EN73_04435: glucosamine-6-phosphate deaminase [K02564; EC 3.5.99.6]
EN73_01065: transglycosylase [K03693]
EN73_08550: NADH dehydrogenase [K03885; EC 1.6.5.9]
EN73_01775: penicillin-binding protein [K05366; EC 2.4.99.28, 3.4.16.4]
EN73_00980: peptidase M15 [K07258; EC 3.4.16.4]
EN73_00710: D-alanyl-D-alanine carboxypeptidase [K07260; EC 3.4.17.14]
EN73_06640: choline-binding protein [K07260; EC 3.4.17.14]
EN73_09875: penicillin-binding protein [K12555; EC 2.4.99.28, 3.4.16.4]
EN73_01720: penicillin-binding protein [K12556]

Modules complete in this genome
Serine biosynthesis, glycerate-3P => serine (M00020)
Cysteine biosynthesis, serine => cysteine (M00021)
Riboflavin biosynthesis, plants and bacteria, GTP => riboflavin/FMN/FAD (M00125)
C10-C20 isoprenoid biosynthesis, bacteria (M00364)
De novo purine biosynthesis, PRPP + glutamine => IMP (M00048)
Adenine ribonucleotide biosynthesis, IMP => ADP,ATP (M00049)
Guanine ribonucleotide biosynthesis, IMP => GDP,GTP (M00050)
Pyrimidine ribonucleotide biosynthesis, UMP => UDP/UTP,CDP/CTP (M00052)
Deoxyribonucleotide biosynthesis, ADP/GDP/CDP/UDP => dATP/dGTP/dCTP/dUTP (M00053)
beta-Oxidation, acyl-CoA synthesis (M00086)
C1-unit interconversion, prokaryotes (M00140)
Glycolysis, core module involving three-carbon compounds (M00002)
PRPP biosynthesis, ribose-5P => PRPP (M00005)
Glycolysis (Embden-Meyerhof pathway), glucose => pyruvate (M00001)
Pentose phosphate pathway, non-oxidative phase, fructose-6P => ribose-5P (M00007)
Proline biosynthesis, glutamate => proline (M00015)
Threonine biosynthesis, aspartate => homoserine => threonine (M00018)
Coenzyme A biosynthesis, pantothenate => CoA (M00120)
UDP-Glc biosynthesis, Glc => UDP-Glc (M00549)
Ascorbate degradation, ascorbate => D-xylulose-5P (M00550)
Galactose degradation, Leloir pathway, galactose => alpha-D-glucose-1P (M00632)
UDP-Gal biosynthesis, Gal => UDP-Gal (M00554)
F-type ATPase, prokaryotes and chloroplasts (M00157)
Phosphate acetyltransferase-acetate kinase pathway, acetyl-CoA => acetate (M00579)
Fatty acid biosynthesis, initiation (M00082)
Fatty acid biosynthesis, elongation (M00083)
Pyruvate oxidation, pyruvate => acetyl-CoA (M00307)
Arginine biosynthesis, ornithine => arginine (M00844)
Glycogen degradation, glycogen => glucose-6P (M00855)
dTDP-L-Rha biosynthesis, Glc-1P => dTDP-L-Rha (M00793)
Glycogen biosynthesis, glucose-1P => glycogen/starch (M00854)
Pyrimidine deoxyribonucleotide biosynthesis, UDP => dTTP (M00938)
CMP-Neu5Ac biosynthesis, bacteria, UDP-GlcNAc => CMP-Neu5Ac (M00922)
UDP-GlcNAc biosynthesis, prokaryotes, Fru-6P => UDP-GlcNAc (M00909)
Thiamine salvage pathway, HMP/HET => TMP (M00899)
UDP-MurNAc biosynthesis, Fru-6P => UDP-MurNAc (M00995)
